One subsystem of GCA_036503815.1 (dienerlab/2026_strain_course), a genome-scale metabolic model of an organism or community that the file does not name: 35 reactions and 10 genes.

- H+ + Pyruvate + TPP => CO2 + 2-Hydroxyethyl-ThPP in the cytosol. pyruvate:thiamin diphosphate acetaldehydetransferase (decarboxylating) (EC 2.2.1.6), encoded by (AP027764_1_1433 or AP027764_1_2954 or AP027764_1_32 or AP027764_1_3300 or AP027764_1_3743 or AP027764_1_4496) and AP027764_1_3742. KEGG R00014; MetaNetX MNXR102428.
- ATP + CoA + Butyrate => PPi + H+ + AMP + Butyryl-CoA in the cytosol. Butanoate:CoA ligase (AMP-forming) (EC 6.2.1.2, 6.2.1.3), encoded by AP027764_1_2073 or AP027764_1_2174 or AP027764_1_3781. KEGG R01176; MetaNetX MNXR106852.
- ATP + CoA + Palmitate => PPi + H+ + AMP + Palmitoyl-CoA in the cytosol. Palmitate:CoA ligase (AMP-forming) (EC 6.2.1.2, 6.2.1.3), encoded by AP027764_1_2073 or AP027764_1_2174 or AP027764_1_3781. KEGG R01280; MetaNetX MNXR99153.
- ATP + CoA + fa1 => PPi + AMP + fa1coa in the cytosol. FACOAL140(ISO) (EC 6.2.1.2, 6.2.1.3), encoded by AP027764_1_2073 or AP027764_1_2174 or AP027764_1_3781.
- ATP + CoA + fa4 => PPi + AMP + fa4coa in the cytosol. FACOAL150(anteiso) (EC 6.2.1.2, 6.2.1.3), encoded by AP027764_1_2073 or AP027764_1_2174 or AP027764_1_3781.
- ATP + CoA + fa3 => PPi + AMP + fa3coa in the cytosol. FACOAL150(ISO) (EC 6.2.1.2, 6.2.1.3), encoded by AP027764_1_2073 or AP027764_1_2174 or AP027764_1_3781.
- ATP + CoA + fa6 => PPi + AMP + fa6coa in the cytosol. FACOAL160(ISO) (EC 6.2.1.2, 6.2.1.3), encoded by AP027764_1_2073 or AP027764_1_2174 or AP027764_1_3781.
- ATP + CoA + fa12 => PPi + AMP + fa12coa in the cytosol. FACOAL170(anteiso) (EC 6.2.1.2, 6.2.1.3), encoded by AP027764_1_2073 or AP027764_1_2174 or AP027764_1_3781.
- ATP + CoA + fa11 => PPi + AMP + fa11coa in the cytosol. FACOAL170(ISO) (EC 6.2.1.2, 6.2.1.3), encoded by AP027764_1_2073 or AP027764_1_2174 or AP027764_1_3781.
- ATP + CoA + Myristic acid => PPi + H+ + AMP + Myristoyl-CoA in the cytosol. acyl-coenzyme A ligase (EC 6.2.1.2, 6.2.1.3), encoded by AP027764_1_2073 or AP027764_1_2174 or AP027764_1_3781.
- ATP [cytosol] + CoA [cytosol] + H+ [extracellular space] + Decanoate [extracellular space] => PPi [cytosol] + 2 H+ [cytosol] + AMP [cytosol] + Decanoyl-CoA [cytosol]. fatty-acid-CoA ligase (decanoate transport via vectoral Co-A coupling) (EC 6.2.1.2, 6.2.1.3), encoded by AP027764_1_2073 or AP027764_1_2174 or AP027764_1_3781.
- ATP [cytosol] + CoA [cytosol] + H+ [extracellular space] + ddca [extracellular space] => PPi [cytosol] + 2 H+ [cytosol] + AMP [cytosol] + Lauroyl-CoA [cytosol]. fatty-acid-CoA ligase (dodecanoate transport via vectoral Co-A coupling) (EC 6.2.1.2, 6.2.1.3), encoded by AP027764_1_2073 or AP027764_1_2174 or AP027764_1_3781.
- ATP [cytosol] + CoA [cytosol] + H+ [extracellular space] + Myristic acid [extracellular space] => PPi [cytosol] + 2 H+ [cytosol] + AMP [cytosol] + Myristoyl-CoA [cytosol]. fatty-acid-CoA ligase (tetradecanoate transport via vectoral Co-A coupling) (EC 6.2.1.2, 6.2.1.3), encoded by AP027764_1_2073 or AP027764_1_2174 or AP027764_1_3781.
- ATP [cytosol] + CoA [cytosol] + H+ [extracellular space] + tetradecenoate [extracellular space] => PPi [cytosol] + H+ [cytosol] + AMP [cytosol] + Tetradecenoyl-CoA [cytosol]. fatty-acid-CoA ligase (tetradecenoate transport via vectoral Co-A coupling) (EC 6.2.1.2, 6.2.1.3), encoded by AP027764_1_2073 or AP027764_1_2174 or AP027764_1_3781.
- ATP [cytosol] + CoA [cytosol] + H+ [extracellular space] + Palmitate [extracellular space] => PPi [cytosol] + 2 H+ [cytosol] + AMP [cytosol] + Palmitoyl-CoA [cytosol]. fatty-acid-CoA ligase (hexadecanoate transport via vectoral Co-A coupling) (EC 6.2.1.2, 6.2.1.3), encoded by AP027764_1_2073 or AP027764_1_2174 or AP027764_1_3781.
- ATP [cytosol] + CoA [cytosol] + H+ [extracellular space] + hexadecenoate [extracellular space] => PPi [cytosol] + H+ [cytosol] + AMP [cytosol] + Hexadecenoyl-CoA [cytosol]. fatty-acid-CoA ligase (hexadecenoate transport via vectoral Co-A coupling) (EC 6.2.1.2, 6.2.1.3), encoded by AP027764_1_2073 or AP027764_1_2174 or AP027764_1_3781.
- ATP [cytosol] + CoA [cytosol] + H+ [extracellular space] + ocdca [extracellular space] => PPi [cytosol] + 2 H+ [cytosol] + AMP [cytosol] + strcoa [cytosol]. fatty-acid-CoA ligase (octadecanoate transport via vectoral Co-A coupling) (EC 6.2.1.2, 6.2.1.3), encoded by AP027764_1_2073 or AP027764_1_2174 or AP027764_1_3781.
- ATP [cytosol] + CoA [cytosol] + H+ [extracellular space] + octadecenoate [extracellular space] => PPi [cytosol] + H+ [cytosol] + AMP [cytosol] + Octadecenoyl-CoA [cytosol]. fatty-acid-CoA ligase (octadecenoate transport via vectoral Co-A coupling) (EC 6.2.1.2, 6.2.1.3), encoded by AP027764_1_2073 or AP027764_1_2174 or AP027764_1_3781.
- ATP [cytosol] + CoA [cytosol] + H+ [extracellular space] + Hexanoate [extracellular space] => PPi [cytosol] + 2 H+ [cytosol] + AMP [cytosol] + Hexanoyl-CoA [cytosol]. fatty-acid-CoA ligase (hexanoate transport via vectoral Co-A coupling) (EC 6.2.1.2, 6.2.1.3), encoded by AP027764_1_2073 or AP027764_1_2174 or AP027764_1_3781.
- ATP [cytosol] + CoA [cytosol] + H+ [extracellular space] + octanoate [extracellular space] => PPi [cytosol] + 2 H+ [cytosol] + AMP [cytosol] + Octanoyl-CoA [cytosol]. fatty-acid-CoA ligase (octanoate transport via vectoral Co-A coupling) (EC 6.2.1.2, 6.2.1.3), encoded by AP027764_1_2073 or AP027764_1_2174 or AP027764_1_3781.
- ATP + CoA + octanoate => PPi + H+ + AMP + Octanoyl-CoA in the cytosol. octanoyl-CoA ligase (EC 6.2.1.2, 6.2.1.3), encoded by AP027764_1_2073 or AP027764_1_2174 or AP027764_1_3781. MetaNetX MNXR99205.
- ATP + CoA + octadecynoate => PPi + AMP + Octadecynoyl-CoA in the cytosol. fatty-acid--CoA ligase (octadecynoate) (EC 6.2.1.2, 6.2.1.3), encoded by AP027764_1_2073 or AP027764_1_2174 or AP027764_1_3781.
- ATP + CoA + ocdca => PPi + H+ + AMP + strcoa in the cytosol. acyl-coenzyme A ligase (EC 6.2.1.2, 6.2.1.3), encoded by AP027764_1_2073 or AP027764_1_2174 or AP027764_1_3781. MetaNetX MNXR99164.
- ATP + CoA + ddca => PPi + H+ + AMP + Lauroyl-CoA in the cytosol. acyl-coenzyme A ligase (EC 6.2.1.2, 6.2.1.3), encoded by AP027764_1_2073 or AP027764_1_2174 or AP027764_1_3781. MetaNetX MNXR120051.
- ATP + CoA + Decanoate => PPi + H+ + AMP + Decanoyl-CoA in the cytosol. fatty-acid--CoA ligase (decanoate), peroxisomal (EC 6.2.1.2, 6.2.1.3), encoded by AP027764_1_2073 or AP027764_1_2174 or AP027764_1_3781. MetaNetX MNXR118203.
- ATP + CoA + Fatty acid (Iso-C16:1) <=> PPi + H+ + AMP + Iso-C16:1 CoA in the cytosol. fatty-acid--CoA ligase (Iso-C16:1) (EC 6.2.1.2, 6.2.1.3), encoded by AP027764_1_2073 or AP027764_1_2174 or AP027764_1_3781.
- ATP + CoA + Fatty acid (Anteiso-C17:1) <=> PPi + H+ + AMP + Anteiso-C17:1 CoA in the cytosol. fatty-acid--CoA ligase (anteiso-C17:1) (EC 6.2.1.2, 6.2.1.3), encoded by AP027764_1_2073 or AP027764_1_2174 or AP027764_1_3781.
- ATP + CoA + Fatty acid (Iso-C17:1) <=> PPi + H+ + AMP + Iso-C17:1 CoA in the cytosol. fatty-acid--CoA ligase (Iso-C17:1) (EC 6.2.1.2, 6.2.1.3), encoded by AP027764_1_2073 or AP027764_1_2174 or AP027764_1_3781.
- ATP + CoA + fa1 => PPi + AMP + Iso-C14:0 CoA in the cytosol. fatty-acid--CoA ligase (Iso-C14:0) (EC 6.2.1.2, 6.2.1.3), encoded by AP027764_1_2073 or AP027764_1_2174 or AP027764_1_3781.
- ATP + CoA + fa4 => PPi + AMP + Anteiso-C15:0 CoA in the cytosol. fatty-acid--CoA ligase (anteiso-C15:0) (EC 6.2.1.2, 6.2.1.3), encoded by AP027764_1_2073 or AP027764_1_2174 or AP027764_1_3781.
- ATP + CoA + fa3 => PPi + AMP + Iso-C15:0 CoA in the cytosol. fatty-acid--CoA ligase (Iso-C15:0) (EC 6.2.1.2, 6.2.1.3), encoded by AP027764_1_2073 or AP027764_1_2174 or AP027764_1_3781.
- ATP + CoA + fa6 => PPi + AMP + Iso-C16:0 CoA in the cytosol. fatty-acid--CoA ligase (Iso-C16:0) (EC 6.2.1.2, 6.2.1.3), encoded by AP027764_1_2073 or AP027764_1_2174 or AP027764_1_3781.
- ATP + CoA + fa11 => PPi + AMP + Iso-C17:0 CoA in the cytosol. fatty-acid--CoA ligase (Iso-C17:0) (EC 6.2.1.2, 6.2.1.3), encoded by AP027764_1_2073 or AP027764_1_2174 or AP027764_1_3781.
- ATP + CoA + Oleate => PPi + H+ + AMP + cis-octadec-9-enoyl-coa in the cytosol. acyl coa transferase (c18:1(c9)) (EC 6.2.1.2, 6.2.1.3), encoded by AP027764_1_2073 or AP027764_1_2174 or AP027764_1_3781. MetaNetX MNXR122919.
- H+ + 4MOP => CO2 + 3-Methylbutanal in the cytosol. 4-Methyl-2-oxopentanoate decarboxylase (EC 4.1.1.72), no gene assigned. MetaNetX MNXR95033.

Subsystem: long chain fatty acid ester synthesis (engineered)